One subsystem of AGORA2 Escherichia coli 93 001, a genome-scale metabolic model of Escherichia coli 93 001, version 2.01: 14 reactions and 17 genes.

reaction | equation | compartment | EC | gene rule | PMID
ATP:2-deoxy-5-hydroxymethylcytidine-5-diphosphate phosphotransferase | 2-Deoxy-5-hydroxymethylcytidine-5-diphosphate + ATP <=> 2-Deoxy-5-hydroxymethylcytidine-5-triphosphate + ADP | cytosol | - | WP_000963837.1 | -
Cytosine Deaminase | cytosine + H2O + H+ => Ammonium + uracil | cytosol | 3.5.4.1 | WP_001301830.1 or EC93001_RS03300 | -
Pyrimidine-Nucleoside Phosphorylase (Uracil) | phosphate + Uridine <=> alpha-D-Ribose 1-phosphate + uracil | cytosol | 2.4.2.2, 2.4.2.3 | EC93001_RS25805 or WP_000045180.1 | -
dCTP aminohydrolase (dUMP-forming) | dCTP + 2 H2O => dUMP + Ammonium + Diphosphate | cytosol | - | EC93001_RS16560 or WP_000553550.1 | -
5-Nucleotidase (dUMP) | dUMP + H2O => Deoxyuridine + phosphate | cytosol | 3.1.3.5, 3.1.3.89 | EC93001_RS04050 or EC93001_RS19685 | -
DUTP Diphosphatase | dUTP + H2O => dUMP + H+ + Diphosphate | cytosol | 3.6.1.-, 3.6.1.23, 3.6.1.9 | (EC93001_RS24490 or WP_000976070.1) or (WP_001281927.1 or EC93001_RS21440 or WP_001301859.1) | -
5-Methylcytosine aminohydrolase | 5-Methylcytosine + H2O + H+ => Ammonium + Thymine | cytosol | 3.5.4.1 | WP_001301830.1 or EC93001_RS03300 | -
Thymidine Phosphorylase | phosphate + Thymidine <=> 2-Deoxy-D-ribose 1-phosphate + Thymine | cytosol | 2.4.2.2, 2.4.2.4 | WP_000477811.1 or EC93001_RS01115 | -
5-Nucleotidase (UMP) | H2O + UMP => phosphate + Uridine | cytosol | 3.1.3.5 | EC93001_RS04050 | -
5-Nucleotidase (dCMP) | dCMP + H2O => Deoxycytidine + phosphate | cytosol | 3.1.3.5, 3.1.3.89 | EC93001_RS04050 | -
Deoxycytidine Deaminase | Deoxycytidine + H2O + H+ => Deoxyuridine + Ammonium | cytosol | 3.5.4.5 | (WP_000553550.1 or EC93001_RS16560) or EC93001_RS04330 | -
5-Nucleotidase (CMP) | CMP + H2O => Cytidine + phosphate | cytosol | 3.1.3.5, 3.1.3.91 | EC93001_RS04050 | -
Cytidine Deaminase | Cytidine + H2O + H+ => Ammonium + Uridine | cytosol | 3.5.4.5 | (WP_000553550.1 or EC93001_RS16560) or EC93001_RS04330 | -
5-Nucleotidase (dTMP) | dTMP + H2O => phosphate + Thymidine | cytosol | 3.1.3.35, 3.1.3.5, 3.1.3.89 | EC93001_RS04050 | -

Genes: WP_000963837.1, WP_001301830.1, EC93001_RS03300, WP_000553550.1, EC93001_RS16560, EC93001_RS04330, EC93001_RS24490, WP_000976070.1, WP_001281927.1, EC93001_RS21440, WP_001301859.1, EC93001_RS04050, EC93001_RS19685, EC93001_RS25805, WP_000045180.1, WP_000477811.1, EC93001_RS01115

Subsystem: Pyrimidine catabolism